Phosphatidylserine synthase (Phosphatidylserine synthase 1, PTDSS1, UniProt P48651) (part 4 of 4)

Organism: Homo sapiens

Reactions catalysed
PC(22:4(7Z,10Z,13Z,16Z)/22:2(13Z,16Z)) + L-Serine => Choline + PS(22:4(7Z,10Z,13Z,16Z)/22:2(13Z,16Z))
PC(22:4(7Z,10Z,13Z,16Z)/22:4(7Z,10Z,13Z,16Z)) + L-Serine => Choline + PS(22:4(7Z,10Z,13Z,16Z)/22:4(7Z,10Z,13Z,16Z))
PC(22:4(7Z,10Z,13Z,16Z)/22:5(4Z,7Z,10Z,13Z,16Z)) + L-Serine => Choline + PS(22:4(7Z,10Z,13Z,16Z)/22:5(4Z,7Z,10Z,13Z,16Z))
PC(22:4(7Z,10Z,13Z,16Z)/22:5(7Z,10Z,13Z,16Z,19Z)) + L-Serine => Choline + PS(22:4(7Z,10Z,13Z,16Z)/22:5(7Z,10Z,13Z,16Z,19Z))
PC(22:4(7Z,10Z,13Z,16Z)/22:6(4Z,7Z,10Z,13Z,16Z,19Z)) + L-Serine => Choline + PS(22:4(7Z,10Z,13Z,16Z)/22:6(4Z,7Z,10Z,13Z,16Z,19Z))
PC(22:4(7Z,10Z,13Z,16Z)/24:0) + L-Serine => Choline + PS(22:4(7Z,10Z,13Z,16Z)/24:0)
PC(22:4(7Z,10Z,13Z,16Z)/24:1(15Z)) + L-Serine => Choline + PS(22:4(7Z,10Z,13Z,16Z)/24:1(15Z))
PC(22:5(4Z,7Z,10Z,13Z,16Z)/14:0) + L-Serine => Choline + PS(22:5(4Z,7Z,10Z,13Z,16Z)/14:0)
PC(22:5(4Z,7Z,10Z,13Z,16Z)/14:1(9Z)) + L-Serine => Choline + PS(22:5(4Z,7Z,10Z,13Z,16Z)/14:1(9Z))
PC(22:5(4Z,7Z,10Z,13Z,16Z)/15:0) + L-Serine => Choline + PS(22:5(4Z,7Z,10Z,13Z,16Z)/15:0)
PC(22:5(4Z,7Z,10Z,13Z,16Z)/16:0) + L-Serine => Choline + PS(22:5(4Z,7Z,10Z,13Z,16Z)/16:0)
PC(22:5(4Z,7Z,10Z,13Z,16Z)/16:1(9Z)) + L-Serine => Choline + PS(22:5(4Z,7Z,10Z,13Z,16Z)/16:1(9Z))
PC(22:5(4Z,7Z,10Z,13Z,16Z)/18:0) + L-Serine => Choline + PS(22:5(4Z,7Z,10Z,13Z,16Z)/18:0)
PC(22:5(4Z,7Z,10Z,13Z,16Z)/18:1(11Z)) + L-Serine => Choline + PS(22:5(4Z,7Z,10Z,13Z,16Z)/18:1(11Z))
PC(22:5(4Z,7Z,10Z,13Z,16Z)/18:1(9Z)) + L-Serine => Choline + PS(22:5(4Z,7Z,10Z,13Z,16Z)/18:1(9Z))
PC(22:5(4Z,7Z,10Z,13Z,16Z)/18:2(9Z,12Z)) + L-Serine => Choline + PS(22:5(4Z,7Z,10Z,13Z,16Z)/18:2(9Z,12Z))
PC(22:5(4Z,7Z,10Z,13Z,16Z)/18:3(6Z,9Z,12Z)) + L-Serine => Choline + PS(22:5(4Z,7Z,10Z,13Z,16Z)/18:3(6Z,9Z,12Z))
PC(22:5(4Z,7Z,10Z,13Z,16Z)/18:3(9Z,12Z,15Z)) + L-Serine => Choline + PS(22:5(4Z,7Z,10Z,13Z,16Z)/18:3(9Z,12Z,15Z))
PC(22:5(4Z,7Z,10Z,13Z,16Z)/18:4(6Z,9Z,12Z,15Z)) + L-Serine => Choline + PS(22:5(4Z,7Z,10Z,13Z,16Z)/18:4(6Z,9Z,12Z,15Z))
PC(22:5(4Z,7Z,10Z,13Z,16Z)/20:0) + L-Serine => Choline + PS(22:5(4Z,7Z,10Z,13Z,16Z)/20:0)
PC(22:5(4Z,7Z,10Z,13Z,16Z)/20:1(11Z)) + L-Serine => Choline + PS(22:5(4Z,7Z,10Z,13Z,16Z)/20:1(11Z))
PC(22:5(4Z,7Z,10Z,13Z,16Z)/20:2(11Z,14Z)) + L-Serine => Choline + PS(22:5(4Z,7Z,10Z,13Z,16Z)/20:2(11Z,14Z))
PC(22:5(4Z,7Z,10Z,13Z,16Z)/20:3(5Z,8Z,11Z)) + L-Serine => Choline + PS(22:5(4Z,7Z,10Z,13Z,16Z)/20:3(5Z,8Z,11Z))
PC(22:5(4Z,7Z,10Z,13Z,16Z)/20:3(8Z,11Z,14Z)) + L-Serine => Choline + PS(22:5(4Z,7Z,10Z,13Z,16Z)/20:3(8Z,11Z,14Z))
PC(22:5(4Z,7Z,10Z,13Z,16Z)/20:4(5Z,8Z,11Z,14Z)) + L-Serine => Choline + PS(22:5(4Z,7Z,10Z,13Z,16Z)/20:4(5Z,8Z,11Z,14Z))
PC(22:5(4Z,7Z,10Z,13Z,16Z)/20:4(8Z,11Z,14Z,17Z)) + L-Serine => Choline + PS(22:5(4Z,7Z,10Z,13Z,16Z)/20:4(8Z,11Z,14Z,17Z))
PC(22:5(4Z,7Z,10Z,13Z,16Z)/20:5(5Z,8Z,11Z,14Z,17Z)) + L-Serine => Choline + PS(22:5(4Z,7Z,10Z,13Z,16Z)/20:5(5Z,8Z,11Z,14Z,17Z))
PC(22:5(4Z,7Z,10Z,13Z,16Z)/22:0) + L-Serine => Choline + PS(22:5(4Z,7Z,10Z,13Z,16Z)/22:0)
PC(22:5(4Z,7Z,10Z,13Z,16Z)/22:1(13Z)) + L-Serine => Choline + PS(22:5(4Z,7Z,10Z,13Z,16Z)/22:1(13Z))
PC(22:5(4Z,7Z,10Z,13Z,16Z)/22:2(13Z,16Z)) + L-Serine => Choline + PS(22:5(4Z,7Z,10Z,13Z,16Z)/22:2(13Z,16Z))
PC(22:5(4Z,7Z,10Z,13Z,16Z)/22:4(7Z,10Z,13Z,16Z)) + L-Serine => Choline + PS(22:5(4Z,7Z,10Z,13Z,16Z)/22:4(7Z,10Z,13Z,16Z))
PC(22:5(4Z,7Z,10Z,13Z,16Z)/22:5(4Z,7Z,10Z,13Z,16Z)) + L-Serine => Choline + PS(22:5(4Z,7Z,10Z,13Z,16Z)/22:5(4Z,7Z,10Z,13Z,16Z))
PC(22:5(4Z,7Z,10Z,13Z,16Z)/22:5(7Z,10Z,13Z,16Z,19Z)) + L-Serine => Choline + PS(22:5(4Z,7Z,10Z,13Z,16Z)/22:5(7Z,10Z,13Z,16Z,19Z))
PC(22:5(4Z,7Z,10Z,13Z,16Z)/22:6(4Z,7Z,10Z,13Z,16Z,19Z)) + L-Serine => Choline + PS(22:5(4Z,7Z,10Z,13Z,16Z)/22:6(4Z,7Z,10Z,13Z,16Z,19Z))
PC(22:5(4Z,7Z,10Z,13Z,16Z)/24:0) + L-Serine => Choline + PS(22:5(4Z,7Z,10Z,13Z,16Z)/24:0)
PC(22:5(4Z,7Z,10Z,13Z,16Z)/24:1(15Z)) + L-Serine => Choline + PS(22:5(4Z,7Z,10Z,13Z,16Z)/24:1(15Z))
PC(22:5(7Z,10Z,13Z,16Z,19Z)/14:0) + L-Serine => Choline + PS(22:5(7Z,10Z,13Z,16Z,19Z)/14:0)
PC(22:5(7Z,10Z,13Z,16Z,19Z)/14:1(9Z)) + L-Serine => Choline + PS(22:5(7Z,10Z,13Z,16Z,19Z)/14:1(9Z))
PC(22:5(7Z,10Z,13Z,16Z,19Z)/15:0) + L-Serine => Choline + PS(22:5(7Z,10Z,13Z,16Z,19Z)/15:0)
PC(22:5(7Z,10Z,13Z,16Z,19Z)/16:0) + L-Serine => Choline + PS(22:5(7Z,10Z,13Z,16Z,19Z)/16:0)
PC(22:5(7Z,10Z,13Z,16Z,19Z)/16:1(9Z)) + L-Serine => Choline + PS(22:5(7Z,10Z,13Z,16Z,19Z)/16:1(9Z))
PC(22:5(7Z,10Z,13Z,16Z,19Z)/18:0) + L-Serine => Choline + PS(22:5(7Z,10Z,13Z,16Z,19Z)/18:0)
PC(22:5(7Z,10Z,13Z,16Z,19Z)/18:1(11Z)) + L-Serine => Choline + PS(22:5(7Z,10Z,13Z,16Z,19Z)/18:1(11Z))
PC(22:5(7Z,10Z,13Z,16Z,19Z)/18:1(9Z)) + L-Serine => Choline + PS(22:5(7Z,10Z,13Z,16Z,19Z)/18:1(9Z))
PC(22:5(7Z,10Z,13Z,16Z,19Z)/18:2(9Z,12Z)) + L-Serine => Choline + PS(22:5(7Z,10Z,13Z,16Z,19Z)/18:2(9Z,12Z))
PC(22:5(7Z,10Z,13Z,16Z,19Z)/18:3(6Z,9Z,12Z)) + L-Serine => Choline + PS(22:5(7Z,10Z,13Z,16Z,19Z)/18:3(6Z,9Z,12Z))
PC(22:5(7Z,10Z,13Z,16Z,19Z)/18:3(9Z,12Z,15Z)) + L-Serine => Choline + PS(22:5(7Z,10Z,13Z,16Z,19Z)/18:3(9Z,12Z,15Z))
PC(22:5(7Z,10Z,13Z,16Z,19Z)/18:4(6Z,9Z,12Z,15Z)) + L-Serine => Choline + PS(22:5(7Z,10Z,13Z,16Z,19Z)/18:4(6Z,9Z,12Z,15Z))
PC(22:5(7Z,10Z,13Z,16Z,19Z)/20:0) + L-Serine => Choline + PS(22:5(7Z,10Z,13Z,16Z,19Z)/20:0)
PC(22:5(7Z,10Z,13Z,16Z,19Z)/20:1(11Z)) + L-Serine => Choline + PS(22:5(7Z,10Z,13Z,16Z,19Z)/20:1(11Z))
PC(22:5(7Z,10Z,13Z,16Z,19Z)/20:2(11Z,14Z)) + L-Serine => Choline + PS(22:5(7Z,10Z,13Z,16Z,19Z)/20:2(11Z,14Z))
PC(22:5(7Z,10Z,13Z,16Z,19Z)/20:3(5Z,8Z,11Z)) + L-Serine => Choline + PS(22:5(7Z,10Z,13Z,16Z,19Z)/20:3(5Z,8Z,11Z))
PC(22:5(7Z,10Z,13Z,16Z,19Z)/20:3(8Z,11Z,14Z)) + L-Serine => Choline + PS(22:5(7Z,10Z,13Z,16Z,19Z)/20:3(8Z,11Z,14Z))
PC(22:5(7Z,10Z,13Z,16Z,19Z)/20:4(5Z,8Z,11Z,14Z)) + L-Serine => Choline + PS(22:5(7Z,10Z,13Z,16Z,19Z)/20:4(5Z,8Z,11Z,14Z))
PC(22:5(7Z,10Z,13Z,16Z,19Z)/20:4(8Z,11Z,14Z,17Z)) + L-Serine => Choline + PS(22:5(7Z,10Z,13Z,16Z,19Z)/20:4(8Z,11Z,14Z,17Z))
PC(22:5(7Z,10Z,13Z,16Z,19Z)/20:5(5Z,8Z,11Z,14Z,17Z)) + L-Serine => Choline + PS(22:5(7Z,10Z,13Z,16Z,19Z)/20:5(5Z,8Z,11Z,14Z,17Z))
PC(22:5(7Z,10Z,13Z,16Z,19Z)/22:0) + L-Serine => Choline + PS(22:5(7Z,10Z,13Z,16Z,19Z)/22:0)
PC(22:5(7Z,10Z,13Z,16Z,19Z)/22:1(13Z)) + L-Serine => Choline + PS(22:5(7Z,10Z,13Z,16Z,19Z)/22:1(13Z))
PC(22:5(7Z,10Z,13Z,16Z,19Z)/22:2(13Z,16Z)) + L-Serine => Choline + PS(22:5(7Z,10Z,13Z,16Z,19Z)/22:2(13Z,16Z))
PC(22:5(7Z,10Z,13Z,16Z,19Z)/22:4(7Z,10Z,13Z,16Z)) + L-Serine => Choline + PS(22:5(7Z,10Z,13Z,16Z,19Z)/22:4(7Z,10Z,13Z,16Z))
PC(22:5(7Z,10Z,13Z,16Z,19Z)/22:5(4Z,7Z,10Z,13Z,16Z)) + L-Serine => Choline + PS(22:5(7Z,10Z,13Z,16Z,19Z)/22:5(4Z,7Z,10Z,13Z,16Z))
PC(22:5(7Z,10Z,13Z,16Z,19Z)/22:5(7Z,10Z,13Z,16Z,19Z)) + L-Serine => Choline + PS(22:5(7Z,10Z,13Z,16Z,19Z)/22:5(7Z,10Z,13Z,16Z,19Z))
PC(22:5(7Z,10Z,13Z,16Z,19Z)/22:6(4Z,7Z,10Z,13Z,16Z,19Z)) + L-Serine => Choline + PS(22:5(7Z,10Z,13Z,16Z,19Z)/22:6(4Z,7Z,10Z,13Z,16Z,19Z))
PC(22:5(7Z,10Z,13Z,16Z,19Z)/24:0) + L-Serine => Choline + PS(22:5(7Z,10Z,13Z,16Z,19Z)/24:0)
PC(22:5(7Z,10Z,13Z,16Z,19Z)/24:1(15Z)) + L-Serine => Choline + PS(22:5(7Z,10Z,13Z,16Z,19Z)/24:1(15Z))
PC(22:6(4Z,7Z,10Z,13Z,16Z,19Z)/14:0) + L-Serine => Choline + PS(22:6(4Z,7Z,10Z,13Z,16Z,19Z)/14:0)
PC(22:6(4Z,7Z,10Z,13Z,16Z,19Z)/14:1(9Z)) + L-Serine => Choline + PS(22:6(4Z,7Z,10Z,13Z,16Z,19Z)/14:1(9Z))
PC(22:6(4Z,7Z,10Z,13Z,16Z,19Z)/15:0) + L-Serine => Choline + PS(22:6(4Z,7Z,10Z,13Z,16Z,19Z)/15:0)
PC(22:6(4Z,7Z,10Z,13Z,16Z,19Z)/16:0) + L-Serine => Choline + PS(22:6(4Z,7Z,10Z,13Z,16Z,19Z)/16:0)
PC(22:6(4Z,7Z,10Z,13Z,16Z,19Z)/16:1(9Z)) + L-Serine => Choline + PS(22:6(4Z,7Z,10Z,13Z,16Z,19Z)/16:1(9Z))
PC(22:6(4Z,7Z,10Z,13Z,16Z,19Z)/18:0) + L-Serine => Choline + PS(22:6(4Z,7Z,10Z,13Z,16Z,19Z)/18:0)
PC(22:6(4Z,7Z,10Z,13Z,16Z,19Z)/18:1(11Z)) + L-Serine => Choline + PS(22:6(4Z,7Z,10Z,13Z,16Z,19Z)/18:1(11Z))
PC(22:6(4Z,7Z,10Z,13Z,16Z,19Z)/18:1(9Z)) + L-Serine => Choline + PS(22:6(4Z,7Z,10Z,13Z,16Z,19Z)/18:1(9Z))
PC(22:6(4Z,7Z,10Z,13Z,16Z,19Z)/18:2(9Z,12Z)) + L-Serine => Choline + PS(22:6(4Z,7Z,10Z,13Z,16Z,19Z)/18:2(9Z,12Z))
PC(22:6(4Z,7Z,10Z,13Z,16Z,19Z)/18:3(6Z,9Z,12Z)) + L-Serine => Choline + PS(22:6(4Z,7Z,10Z,13Z,16Z,19Z)/18:3(6Z,9Z,12Z))
PC(22:6(4Z,7Z,10Z,13Z,16Z,19Z)/18:3(9Z,12Z,15Z)) + L-Serine => Choline + PS(22:6(4Z,7Z,10Z,13Z,16Z,19Z)/18:3(9Z,12Z,15Z))
PC(22:6(4Z,7Z,10Z,13Z,16Z,19Z)/18:4(6Z,9Z,12Z,15Z)) + L-Serine => Choline + PS(22:6(4Z,7Z,10Z,13Z,16Z,19Z)/18:4(6Z,9Z,12Z,15Z))
PC(22:6(4Z,7Z,10Z,13Z,16Z,19Z)/20:0) + L-Serine => Choline + PS(22:6(4Z,7Z,10Z,13Z,16Z,19Z)/20:0)
PC(22:6(4Z,7Z,10Z,13Z,16Z,19Z)/20:1(11Z)) + L-Serine => Choline + PS(22:6(4Z,7Z,10Z,13Z,16Z,19Z)/20:1(11Z))
PC(22:6(4Z,7Z,10Z,13Z,16Z,19Z)/20:2(11Z,14Z)) + L-Serine => Choline + PS(22:6(4Z,7Z,10Z,13Z,16Z,19Z)/20:2(11Z,14Z))
PC(22:6(4Z,7Z,10Z,13Z,16Z,19Z)/20:3(5Z,8Z,11Z)) + L-Serine => Choline + PS(22:6(4Z,7Z,10Z,13Z,16Z,19Z)/20:3(5Z,8Z,11Z))
PC(22:6(4Z,7Z,10Z,13Z,16Z,19Z)/20:3(8Z,11Z,14Z)) + L-Serine => Choline + PS(22:6(4Z,7Z,10Z,13Z,16Z,19Z)/20:3(8Z,11Z,14Z))
PC(22:6(4Z,7Z,10Z,13Z,16Z,19Z)/20:4(5Z,8Z,11Z,14Z)) + L-Serine => Choline + PS(22:6(4Z,7Z,10Z,13Z,16Z,19Z)/20:4(5Z,8Z,11Z,14Z))
PC(22:6(4Z,7Z,10Z,13Z,16Z,19Z)/20:4(8Z,11Z,14Z,17Z)) + L-Serine => Choline + PS(22:6(4Z,7Z,10Z,13Z,16Z,19Z)/20:4(8Z,11Z,14Z,17Z))
PC(22:6(4Z,7Z,10Z,13Z,16Z,19Z)/20:5(5Z,8Z,11Z,14Z,17Z)) + L-Serine => Choline + PS(22:6(4Z,7Z,10Z,13Z,16Z,19Z)/20:5(5Z,8Z,11Z,14Z,17Z))
PC(22:6(4Z,7Z,10Z,13Z,16Z,19Z)/22:0) + L-Serine => Choline + PS(22:6(4Z,7Z,10Z,13Z,16Z,19Z)/22:0)
PC(22:6(4Z,7Z,10Z,13Z,16Z,19Z)/22:1(13Z)) + L-Serine => Choline + PS(22:6(4Z,7Z,10Z,13Z,16Z,19Z)/22:1(13Z))
PC(22:6(4Z,7Z,10Z,13Z,16Z,19Z)/22:2(13Z,16Z)) + L-Serine => Choline + PS(22:6(4Z,7Z,10Z,13Z,16Z,19Z)/22:2(13Z,16Z))
PC(22:6(4Z,7Z,10Z,13Z,16Z,19Z)/22:4(7Z,10Z,13Z,16Z)) + L-Serine => Choline + PS(22:6(4Z,7Z,10Z,13Z,16Z,19Z)/22:4(7Z,10Z,13Z,16Z))
PC(22:6(4Z,7Z,10Z,13Z,16Z,19Z)/22:5(4Z,7Z,10Z,13Z,16Z)) + L-Serine => Choline + PS(22:6(4Z,7Z,10Z,13Z,16Z,19Z)/22:5(4Z,7Z,10Z,13Z,16Z))
PC(22:6(4Z,7Z,10Z,13Z,16Z,19Z)/22:5(7Z,10Z,13Z,16Z,19Z)) + L-Serine => Choline + PS(22:6(4Z,7Z,10Z,13Z,16Z,19Z)/22:5(7Z,10Z,13Z,16Z,19Z))
PC(22:6(4Z,7Z,10Z,13Z,16Z,19Z)/22:6(4Z,7Z,10Z,13Z,16Z,19Z)) + L-Serine => Choline + PS(22:6(4Z,7Z,10Z,13Z,16Z,19Z)/22:6(4Z,7Z,10Z,13Z,16Z,19Z))
PC(22:6(4Z,7Z,10Z,13Z,16Z,19Z)/24:0) + L-Serine => Choline + PS(22:6(4Z,7Z,10Z,13Z,16Z,19Z)/24:0)
PC(22:6(4Z,7Z,10Z,13Z,16Z,19Z)/24:1(15Z)) + L-Serine => Choline + PS(22:6(4Z,7Z,10Z,13Z,16Z,19Z)/24:1(15Z))
PC(24:0/14:0) + L-Serine => Choline + PS(24:0/14:0)
PC(24:0/14:1(9Z)) + L-Serine => Choline + PS(24:0/14:1(9Z))
PC(24:0/15:0) + L-Serine => Choline + PS(24:0/15:0)
PC(24:0/16:0) + L-Serine => Choline + PS(24:0/16:0)
PC(24:0/16:1(9Z)) + L-Serine => Choline + PS(24:0/16:1(9Z))
PC(24:0/18:0) + L-Serine => Choline + PS(24:0/18:0)
PC(24:0/18:1(11Z)) + L-Serine => Choline + PS(24:0/18:1(11Z))
PC(24:0/18:1(9Z)) + L-Serine => Choline + PS(24:0/18:1(9Z))
PC(24:0/18:2(9Z,12Z)) + L-Serine => Choline + PS(24:0/18:2(9Z,12Z))
PC(24:0/18:3(6Z,9Z,12Z)) + L-Serine => Choline + PS(24:0/18:3(6Z,9Z,12Z))
PC(24:0/18:3(9Z,12Z,15Z)) + L-Serine => Choline + PS(24:0/18:3(9Z,12Z,15Z))
PC(24:0/18:4(6Z,9Z,12Z,15Z)) + L-Serine => Choline + PS(24:0/18:4(6Z,9Z,12Z,15Z))
PC(24:0/20:0) + L-Serine => Choline + PS(24:0/20:0)
PC(24:0/20:1(11Z)) + L-Serine => Choline + PS(24:0/20:1(11Z))
PC(24:0/20:2(11Z,14Z)) + L-Serine => Choline + PS(24:0/20:2(11Z,14Z))
PC(24:0/20:3(5Z,8Z,11Z)) + L-Serine => Choline + PS(24:0/20:3(5Z,8Z,11Z))
PC(24:0/20:3(8Z,11Z,14Z)) + L-Serine => Choline + PS(24:0/20:3(8Z,11Z,14Z))
PC(24:0/20:4(5Z,8Z,11Z,14Z)) + L-Serine => Choline + PS(24:0/20:4(5Z,8Z,11Z,14Z))
PC(24:0/20:4(8Z,11Z,14Z,17Z)) + L-Serine => Choline + PS(24:0/20:4(8Z,11Z,14Z,17Z))
PC(24:0/20:5(5Z,8Z,11Z,14Z,17Z)) + L-Serine => Choline + PS(24:0/20:5(5Z,8Z,11Z,14Z,17Z))
PC(24:0/22:0) + L-Serine => Choline + PS(24:0/22:0)
PC(24:0/22:1(13Z)) + L-Serine => Choline + PS(24:0/22:1(13Z))
PC(24:0/22:2(13Z,16Z)) + L-Serine => Choline + PS(24:0/22:2(13Z,16Z))
PC(24:0/22:4(7Z,10Z,13Z,16Z)) + L-Serine => Choline + PS(24:0/22:4(7Z,10Z,13Z,16Z))
PC(24:0/22:5(4Z,7Z,10Z,13Z,16Z)) + L-Serine => Choline + PS(24:0/22:5(4Z,7Z,10Z,13Z,16Z))
PC(24:0/22:5(7Z,10Z,13Z,16Z,19Z)) + L-Serine => Choline + PS(24:0/22:5(7Z,10Z,13Z,16Z,19Z))
PC(24:0/22:6(4Z,7Z,10Z,13Z,16Z,19Z)) + L-Serine => Choline + PS(24:0/22:6(4Z,7Z,10Z,13Z,16Z,19Z))
PC(24:0/24:0) + L-Serine => Choline + PS(24:0/24:0)
PC(24:0/24:1(15Z)) + L-Serine => Choline + PS(24:0/24:1(15Z))
PC(24:1(15Z)/14:0) + L-Serine => Choline + PS(24:1(15Z)/14:0)
PC(24:1(15Z)/14:1(9Z)) + L-Serine => Choline + PS(24:1(15Z)/14:1(9Z))
PC(24:1(15Z)/15:0) + L-Serine => Choline + PS(24:1(15Z)/15:0)
PC(24:1(15Z)/16:0) + L-Serine => Choline + PS(24:1(15Z)/16:0)
PC(24:1(15Z)/16:1(9Z)) + L-Serine => Choline + PS(24:1(15Z)/16:1(9Z))
PC(24:1(15Z)/18:0) + L-Serine => Choline + PS(24:1(15Z)/18:0)
PC(24:1(15Z)/18:1(11Z)) + L-Serine => Choline + PS(24:1(15Z)/18:1(11Z))
PC(24:1(15Z)/18:1(9Z)) + L-Serine => Choline + PS(24:1(15Z)/18:1(9Z))
PC(24:1(15Z)/18:2(9Z,12Z)) + L-Serine => Choline + PS(24:1(15Z)/18:2(9Z,12Z))
PC(24:1(15Z)/18:3(6Z,9Z,12Z)) + L-Serine => Choline + PS(24:1(15Z)/18:3(6Z,9Z,12Z))
PC(24:1(15Z)/18:3(9Z,12Z,15Z)) + L-Serine => Choline + PS(24:1(15Z)/18:3(9Z,12Z,15Z))
PC(24:1(15Z)/18:4(6Z,9Z,12Z,15Z)) + L-Serine => Choline + PS(24:1(15Z)/18:4(6Z,9Z,12Z,15Z))
PC(24:1(15Z)/20:0) + L-Serine => Choline + PS(24:1(15Z)/20:0)
PC(24:1(15Z)/20:1(11Z)) + L-Serine => Choline + PS(24:1(15Z)/20:1(11Z))
PC(24:1(15Z)/20:2(11Z,14Z)) + L-Serine => Choline + PS(24:1(15Z)/20:2(11Z,14Z))
PC(24:1(15Z)/20:3(5Z,8Z,11Z)) + L-Serine => Choline + PS(24:1(15Z)/20:3(5Z,8Z,11Z))
PC(24:1(15Z)/20:3(8Z,11Z,14Z)) + L-Serine => Choline + PS(24:1(15Z)/20:3(8Z,11Z,14Z))
PC(24:1(15Z)/20:4(5Z,8Z,11Z,14Z)) + L-Serine => Choline + PS(24:1(15Z)/20:4(5Z,8Z,11Z,14Z))
PC(24:1(15Z)/20:4(8Z,11Z,14Z,17Z)) + L-Serine => Choline + PS(24:1(15Z)/20:4(8Z,11Z,14Z,17Z))
PC(24:1(15Z)/20:5(5Z,8Z,11Z,14Z,17Z)) + L-Serine => Choline + PS(24:1(15Z)/20:5(5Z,8Z,11Z,14Z,17Z))
PC(24:1(15Z)/22:0) + L-Serine => Choline + PS(24:1(15Z)/22:0)
PC(24:1(15Z)/22:1(13Z)) + L-Serine => Choline + PS(24:1(15Z)/22:1(13Z))
PC(24:1(15Z)/22:2(13Z,16Z)) + L-Serine => Choline + PS(24:1(15Z)/22:2(13Z,16Z))
PC(24:1(15Z)/22:4(7Z,10Z,13Z,16Z)) + L-Serine => Choline + PS(24:1(15Z)/22:4(7Z,10Z,13Z,16Z))
PC(24:1(15Z)/22:5(4Z,7Z,10Z,13Z,16Z)) + L-Serine => Choline + PS(24:1(15Z)/22:5(4Z,7Z,10Z,13Z,16Z))
PC(24:1(15Z)/22:5(7Z,10Z,13Z,16Z,19Z)) + L-Serine => Choline + PS(24:1(15Z)/22:5(7Z,10Z,13Z,16Z,19Z))
PC(24:1(15Z)/22:6(4Z,7Z,10Z,13Z,16Z,19Z)) + L-Serine => Choline + PS(24:1(15Z)/22:6(4Z,7Z,10Z,13Z,16Z,19Z))
PC(24:1(15Z)/24:0) + L-Serine => Choline + PS(24:1(15Z)/24:0)
PC(24:1(15Z)/24:1(15Z)) + L-Serine => Choline + PS(24:1(15Z)/24:1(15Z))
PC(16:1(9Z)/18:0) + L-Serine => Choline + PS(16:1(9Z)/18:0)
PC(11D3/11D3) + L-Serine => Choline + PS(11D3/11D3)
PC(11D3/11D5) + L-Serine => Choline + PS(11D3/11D5)
PC(11D3/13D5) + L-Serine => Choline + PS(11D3/13D5)
PC(11D3/9D3) + L-Serine => Choline + PS(11D3/9D3)
PC(11D3/9D5) + L-Serine => Choline + PS(11D3/9D5)
PC(11D3/11M3) + L-Serine => Choline + PS(11D3/11M3)
PC(11D3/11M5) + L-Serine => Choline + PS(11D3/11M5)
PC(11D3/13M5) + L-Serine => Choline + PS(11D3/13M5)
PC(11D3/9M5) + L-Serine => Choline + PS(11D3/9M5)
PC(11D5/11D3) + L-Serine => Choline + PS(11D5/11D3)
PC(11D5/11D5) + L-Serine => Choline + PS(11D5/11D5)
PC(11D5/13D5) + L-Serine => Choline + PS(11D5/13D5)
PC(11D5/9D3) + L-Serine => Choline + PS(11D5/9D3)
PC(11D5/9D5) + L-Serine => Choline + PS(11D5/9D5)
PC(11D5/11M3) + L-Serine => Choline + PS(11D5/11M3)
PC(11D5/11M5) + L-Serine => Choline + PS(11D5/11M5)
PC(11D5/13M5) + L-Serine => Choline + PS(11D5/13M5)
PC(11D5/9M5) + L-Serine => Choline + PS(11D5/9M5)
PC(13D5/11D3) + L-Serine => Choline + PS(13D5/11D3)
PC(13D5/11D5) + L-Serine => Choline + PS(13D5/11D5)
PC(13D5/13D5) + L-Serine => Choline + PS(13D5/13D5)
PC(13D5/9D3) + L-Serine => Choline + PS(13D5/9D3)
PC(13D5/9D5) + L-Serine => Choline + PS(13D5/9D5)
PC(13D5/11M3) + L-Serine => Choline + PS(13D5/11M3)
PC(13D5/11M5) + L-Serine => Choline + PS(13D5/11M5)
PC(13D5/13M5) + L-Serine => Choline + PS(13D5/13M5)
PC(13D5/9M5) + L-Serine => Choline + PS(13D5/9M5)
PC(9D3/11D3) + L-Serine => Choline + PS(9D3/11D3)
PC(9D3/11D5) + L-Serine => Choline + PS(9D3/11D5)
PC(9D3/13D5) + L-Serine => Choline + PS(9D3/13D5)
PC(9D3/9D3) + L-Serine => Choline + PS(9D3/9D3)
PC(9D3/9D5) + L-Serine => Choline + PS(9D3/9D5)
PC(9D3/11M3) + L-Serine => Choline + PS(9D3/11M3)
PC(9D3/11M5) + L-Serine => Choline + PS(9D3/11M5)
PC(9D3/13M5) + L-Serine => Choline + PS(9D3/13M5)
PC(9D3/9M5) + L-Serine => Choline + PS(9D3/9M5)
PC(9D5/11D3) + L-Serine => Choline + PS(9D5/11D3)
PC(9D5/11D5) + L-Serine => Choline + PS(9D5/11D5)
PC(9D5/13D5) + L-Serine => Choline + PS(9D5/13D5)
PC(9D5/9D3) + L-Serine => Choline + PS(9D5/9D3)
PC(9D5/9D5) + L-Serine => Choline + PS(9D5/9D5)
PC(9D5/11M3) + L-Serine => Choline + PS(9D5/11M3)
PC(9D5/11M5) + L-Serine => Choline + PS(9D5/11M5)
PC(9D5/13M5) + L-Serine => Choline + PS(9D5/13M5)
PC(9D5/9M5) + L-Serine => Choline + PS(9D5/9M5)
PC(11M3/11D3) + L-Serine => Choline + PS(11M3/11D3)
PC(11M3/11D5) + L-Serine => Choline + PS(11M3/11D5)
PC(11M3/13D5) + L-Serine => Choline + PS(11M3/13D5)
PC(11M3/9D3) + L-Serine => Choline + PS(11M3/9D3)
PC(11M3/9D5) + L-Serine => Choline + PS(11M3/9D5)
PC(11M3/11M3) + L-Serine => Choline + PS(11M3/11M3)
PC(11M3/11M5) + L-Serine => Choline + PS(11M3/11M5)
PC(11M3/13M5) + L-Serine => Choline + PS(11M3/13M5)
PC(11M3/9M5) + L-Serine => Choline + PS(11M3/9M5)
PC(11M5/11D3) + L-Serine => Choline + PS(11M5/11D3)
PC(11M5/11D5) + L-Serine => Choline + PS(11M5/11D5)
PC(11M5/13D5) + L-Serine => Choline + PS(11M5/13D5)
PC(11M5/9D3) + L-Serine => Choline + PS(11M5/9D3)
PC(11M5/9D5) + L-Serine => Choline + PS(11M5/9D5)
PC(11M5/11M3) + L-Serine => Choline + PS(11M5/11M3)
PC(11M5/11M5) + L-Serine => Choline + PS(11M5/11M5)
PC(11M5/13M5) + L-Serine => Choline + PS(11M5/13M5)
PC(11M5/9M5) + L-Serine => Choline + PS(11M5/9M5)
PC(13M5/11D3) + L-Serine => Choline + PS(13M5/11D3)
PC(13M5/11D5) + L-Serine => Choline + PS(13M5/11D5)
PC(13M5/13D5) + L-Serine => Choline + PS(13M5/13D5)
PC(13M5/9D3) + L-Serine => Choline + PS(13M5/9D3)
PC(13M5/9D5) + L-Serine => Choline + PS(13M5/9D5)
PC(13M5/11M3) + L-Serine => Choline + PS(13M5/11M3)
PC(13M5/11M5) + L-Serine => Choline + PS(13M5/11M5)
PC(13M5/13M5) + L-Serine => Choline + PS(13M5/13M5)
PC(13M5/9M5) + L-Serine => Choline + PS(13M5/9M5)
PC(9M5/11D3) + L-Serine => Choline + PS(9M5/11D3)
PC(9M5/11D5) + L-Serine => Choline + PS(9M5/11D5)
PC(9M5/13D5) + L-Serine => Choline + PS(9M5/13D5)
PC(9M5/9D3) + L-Serine => Choline + PS(9M5/9D3)
PC(9M5/9D5) + L-Serine => Choline + PS(9M5/9D5)
PC(9M5/11M3) + L-Serine => Choline + PS(9M5/11M3)
PC(9M5/11M5) + L-Serine => Choline + PS(9M5/11M5)
PC(9M5/13M5) + L-Serine => Choline + PS(9M5/13M5)
PC(9M5/9M5) + L-Serine => Choline + PS(9M5/9M5)

Function
Catalyzes a base-exchange reaction in which the polar head group of phosphatidylethanolamine (PE) or phosphatidylcholine (PC) is replaced by L-serine. In membranes, PTDSS1 catalyzes mainly the conversion of phosphatidylcholine. Also converts, in vitro and to a lesser extent, phosphatidylethanolamine.